One subsystem of Lactobacillus crispatus DSM 20584 = JCM 1185 (Tjmoutinho/Lactobacillus), a genome-scale metabolic model of Lactobacillus crispatus DSM 20584 = JCM 1185 = ATCC 33820: 7 reactions and 1 gene.
The model file names no subsystems; reactions are grouped by the subsystem or pathway that their identifiers have in BiGG, VMH, KEGG or MetaCyc, so a group may be only a fragment of its pathway.

- 2-Oxoglutarate + L-Tyrosine ⇌ L-Glutamate + p-hydroxyphenylpyruvate in the cytosol. L-Tyrosine:2-oxoglutarate aminotransferase (EC 2.6.1.1, 2.6.1.5, 2.6.1.57), encoded by 1423736_._4_._peg_._1727.
- 4-Hydroxybenzoate + Farnesylfarnesylgeraniol → PPi + H+ + 3-Octaprenyl-4-hydroxybenzoate in the cytosol. all-trans-octaprenyl-diphosphate:4-hydroxybenzoate 3-octaprenyltransferase (EC 2.5.1.-, 2.5.1.39), no gene assigned.
- H+ + 3-Octaprenyl-4-hydroxybenzoate → CO2 + 2-Octaprenylphenol in the cytosol. 3-octaprenyl-4-hydroxybenzoate carboxy-lyase (EC 4.1.1.-), no gene assigned.
- S-Adenosyl-L-methionine + 2-Octaprenyl-6-hydroxyphenol → S-Adenosyl-homocysteine + H+ + 2-Octaprenyl-6-methoxyphenol in the cytosol. S-adenosyl-L-methionine:3-(all-trans-octaprenyl)benzene-1,2-diol 2-O-methyltransferase (EC 2.1.1.222), no gene assigned.
- S-Adenosyl-L-methionine + 2-Octaprenyl-6-methoxy-1,4-benzoquinone → S-Adenosyl-homocysteine + H+ + 2-Octaprenyl-3-methyl-6-methoxy-1,4-benzoquinone in the cytosol. rxn03397_c (EC 2.1.1.201), no gene assigned.
- NADPH + O2 + H+ + 2-Octaprenyl-3-methyl-6-methoxy-1,4-benzoquinone → H2O + NADP + 2-Octaprenyl-3-methyl-5-hydroxy-6-methoxy-1,4-benzoquinone in the cytosol. 2-Octaprenyl-3-methyl-6-methoxy-1,4-benzoquinone ,NADPH2:oxygen oxidoreductase (EC 1.14.13.-), no gene assigned.
- S-Adenosyl-L-methionine + 2-Octaprenyl-3-methyl-5-hydroxy-6-methoxy-1,4-benzoquinone → S-Adenosyl-homocysteine + H+ + Ubiquinone-8 in the cytosol. 3-demethylubiquinone-9 3-o-methyltransferase (EC 2.1.1.64), no gene assigned.

Subsystem: Ubiquinone and other terpenoid-quinone biosynthesis